BPE_RA11 (Devlin-Moyer/macaw): chitin degradation to ethanol
Organism: an organism or community that the file does not name
3 reactions and 3 genes.

1. acetyl CoA synthetase;acetate:CoA ligase (AMP-forming);acetyl-CoA synthetase (AMP-forming);acetyl-coA synthetase (ACETATE--COA-LIGASE-RXN), EC 6.2.1.1
   acetate + ATP + CoA → acetyl-CoA + AMP + diphosphate  (system)
   Genes: BP2409

2. malate synthase A;malate synthase G (MALSYN-RXN), EC 2.3.3.9
   acetyl-CoA + glyoxylate + H2O → CoA + (S)-malate + H+  (system)
   Genes: BP3680

3. alcohol dehydrogenase;ethanol dehydrogenase;NAD-dependent alcohol dehydrogenase;ethanol:NAD+ oxidoreductase (ALCOHOL-DEHYDROG-RXN), EC 1.1.1.1
   ethanol + NAD+ ⇌ acetaldehyde + NADH + H+  (system)
   Genes: BP2601

Genes: BP2409, BP3680, BP2601